A KEGG organism pathway
Organism: Aggregatibacter actinomycetemcomitans D7S-1 (Prokaryotes > Bacteria > other Gammaproteobacteria > Aggregatibacter)
Genes are placed on KEGG's reference pathway by orthology. The organism may not use every step.

Reactions:
* 3-Oxohexanoyl-CoA <=> Butanoyl-CoA + Acetyl-CoA. Acetyl-CoA + Butanoyl-CoA <=> CoA + 3-Oxohexanoyl-CoA (R01177, EC 2.3.1.9). Catalysed by acetyl-CoA C-acetyltransferase: D7S_01808.
* Acetoacetyl-CoA <=> Acetyl-CoA. 2 Acetyl-CoA <=> CoA + Acetoacetyl-CoA (R00238, EC 2.3.1.9). Catalysed by acetyl-CoA C-acetyltransferase: D7S_01808.
* Hexadecanoic acid <=> Palmitoyl-CoA. ATP + Hexadecanoic acid + CoA <=> AMP + Palmitoyl-CoA + Diphosphate (R01280, EC 6.2.1.3). Catalysed by long-chain-fatty-acid---CoA ligase: D7S_00744, D7S_03765.
* Acyl-carrier protein + Long-chain fatty acid <=> Long-chain acyl-[acyl-carrier protein]. ATP + Long-chain fatty acid + Acyl-carrier protein <=> AMP + Diphosphate + Long-chain acyl-[acyl-carrier protein] (R01406, EC 6.2.1.20). Catalysed by acyl-[acyl-carrier-protein]-phospholipid O-acyltransferase / long-chain-fatty-acid--[acyl-carrier-protein] ligase: D7S_00070.
* Primary alcohol <=> Aldehyde. Primary alcohol + NAD+ <=> Aldehyde + NADH + H+ (R00623, EC 1.1.1.1). Catalysed by alcohol dehydrogenase: D7S_01499; S-(hydroxymethyl)glutathione dehydrogenase / alcohol dehydrogenase: D7S_01140; acetaldehyde dehydrogenase / alcohol dehydrogenase: D7S_00535.

This pathway is Fatty acid degradation - Aggregatibacter actinomycetemcomitans D7S-1.
KEGG pathway aan00071
Class: Metabolism > Lipid metabolism

Modules complete in this genome:
* beta-Oxidation, acyl-CoA synthesis (M00086)
